Porphyrin and chlorophyll metabolism in an organism or community that the file does not name
Subsystem of PP2016-00593DR3_Data3Model_Photoautotrophy (Apolinario8/UC_projeto), a genome-scale metabolic model of an organism or community that the file does not name. It holds 39 reactions and 21 genes.
The model file names no subsystems; reactions are grouped by the subsystem or pathway that their identifiers have in BiGG, VMH, KEGG or MetaCyc, so a group may be only a fragment of its pathway.

- Chlorophyll a + H2O -> Chlorophyllide a + Phytol in the chloroplast. chlorophyllase (EC 3.1.1.14), encoded by maker_Scaffold_247-augustus-gene-0.94.
- Chlorophyllide a <-> Magnesium + Pheophorbide a in the chloroplast. chlorophyllide a demetalase, no gene assigned.
- ATP + H2O + Magnesium + Protoporphyrin IX -> ADP + H+ + Magnesium protoporphyrin IX + Phosphate in the chloroplast. Mg-protoporphyrin IX magnesium-lyase (EC 6.6.1.1), encoded by (genemark_Scaffold_1402-abinit-gene-0.4 and maker_Scaffold_325-augustus-gene-0.210 and maker_Scaffold_1369-augustus-gene-0.47) or (genemark_Scaffold_1402-abinit-gene-0.4 and maker_Scaffold_325-augustus-gene-0.210 and maker_Scaffold_97-augustus-gene-0.123).
- S-Adenosyl-L-methionine + Magnesium protoporphyrin IX <-> S-Adenosyl-L-homocysteine + H+ + Magnesium protoporphyrin IX monomethyl ester in the chloroplast. S-adenosyl-L-methionine:Mg-protoporphyrin IX methyltransferase, encoded by maker_Scaffold_1107-augustus-gene-0.46.
- H+ + Magnesium protoporphyrin IX monomethyl ester + NADPH + O2 -> H2O + 13(1)-Hydroxy-magnesium-protoporphyrin IX 13-monomethyl ester + NADP+ in the chloroplast. Mg-protoporphyrin IX monomethyl ester (oxidative) cyclase I, encoded by maker_Scaffold_299-augustus-gene-0.34.
- 2 H+ + 13(1)-Hydroxy-magnesium-protoporphyrin IX 13-monomethyl ester + NADPH + O2 -> 2 H2O + NADP+ + 13(1)-Oxo-magnesium-protoporphyrin IX 13-monomethyl ester in the chloroplast. Mg-protoporphyrin IX monomethyl ester (oxidative) cyclase II (EC 1.14.13.81), encoded by maker_Scaffold_299-augustus-gene-0.34.
- NADPH + O2 + 13(1)-Oxo-magnesium-protoporphyrin IX 13-monomethyl ester -> Divinylprotochlorophyllide a + 2 H2O + NADP+ in the chloroplast. Mg-protoporphyrin IX monomethyl ester (oxidative) cyclase III, encoded by maker_Scaffold_299-augustus-gene-0.34.
- Divinylprotochlorophyllide a + H+ + NADPH + photon (417 to 472 nm, indigo/blue) -> Divinyl chlorophyllide a + NADP+ in the chloroplast. divinylprotochlorophyllide oxidoreductase (light-dependent, 450 nm), encoded by augustus_masked_Scaffold_667-abinit-gene-0.2.
- Divinyl chlorophyllide a + H+ + NADPH <-> Chlorophyllide a + NADP+ in the chloroplast. divinyl chlorophyllide vinyl-reductase (EC 1.3.1.75), encoded by maker_Scaffold_2030-augustus-gene-0.15.
- Chlorophyllide a + O2 <-> Chlorophyllide b + H2O in the chloroplast. chlorophyllide a oxidase, encoded by augustus_masked_Scaffold_182-abinit-gene-0.11.
- Divinylprotochlorophyllide a + H+ + NADPH + photon (608 to 666 nm, orange/red) -> Divinyl chlorophyllide a + NADP+ in the chloroplast. divinylprotochlorophyllide oxidoreductase (light-dependent, 648 nm), encoded by augustus_masked_Scaffold_667-abinit-gene-0.2.
- Divinylprotochlorophyllide a + H+ + NADPH <-> NADP+ + Protochlorophyllide a in the chloroplast. divinylprotochlorophyllide vinyl-reductase, encoded by maker_Scaffold_2030-augustus-gene-0.15.
- H+ + NADPH + Protochlorophyllide a + photon (417 to 472 nm, indigo/blue) -> Chlorophyllide a + NADP+ in the chloroplast. protochlorophyllide oxidoreductase (light-dependent, 450 nm), encoded by augustus_masked_Scaffold_667-abinit-gene-0.2.
- H+ + NADPH + Protochlorophyllide a + photon (608 to 666 nm, orange/red) -> Chlorophyllide a + NADP+ in the chloroplast. protochlorophyllide oxidoreductase (light-dependent, 648 nm), encoded by augustus_masked_Scaffold_667-abinit-gene-0.2.
- 2 ATP + 2 Reduced ferredoxin + 2 H2O + Protochlorophyllide a -> 2 ADP + Chlorophyllide a + 2 Oxidized ferredoxin + 2 Phosphate in the chloroplast. protochlorophyllide reductase (light-independent), no gene assigned. Closed in the default model.
- 3 H+ + Pheophorbide a <-> methyl formate + Pyropheophorbide a in the chloroplast. pheophorbide demethoxycarbonylase, no gene assigned.
- Chlorophyllide a + Geranylgeranyl diphosphate -> geranylgeranyl-Chlorophyllide a + H+ + Diphosphate in the thylakoid. chlorophyll a synthase (geranylgeranyl) (EC 2.5.1, 2.5.1.62), encoded by XM_002949088.1.
- geranylgeranyl-Chlorophyllide a + 3 H+ + 3 NADPH -> Chlorophyll a + 3 NADP+ in the thylakoid. geranylgeranyl-chlorophyllide a reductase (EC 1.3.1.83), encoded by maker_Scaffold_458-augustus-gene-0.118.
- Chlorophyll a + H+ <-> Magnesium + Pheophytin a in the thylakoid. chlorophyll a demetalase, no gene assigned.
- Chlorophyll a <-> Chlorophyll a' in the thylakoid. chlorophyll a epimerase, encoded by (genemark_Scaffold_1402-abinit-gene-0.4 and maker_Scaffold_325-augustus-gene-0.210 and maker_Scaffold_1369-augustus-gene-0.47) or (genemark_Scaffold_1402-abinit-gene-0.4 and maker_Scaffold_325-augustus-gene-0.210 and maker_Scaffold_97-augustus-gene-0.123).
- Chlorophyllide a + Phytyl diphosphate -> Chlorophyll a + H+ + Diphosphate in the thylakoid. chlorophyll a synthase (phytyl) (EC 2.5.1.62), encoded by XM_002949088.1.
- Chlorophyllide b + Geranylgeranyl diphosphate -> geranylgeranyl-Chlorophyllide b + H+ + Diphosphate in the thylakoid. chlorophyll b synthase (geranylgeranyl), encoded by XM_002949088.1.
- geranylgeranyl-Chlorophyllide b + 3 H+ + 3 NADPH -> Chlorophyll b + 3 NADP+ in the thylakoid. geranylgeranyl-chlorophyllide b reductase, encoded by maker_Scaffold_458-augustus-gene-0.118.
- Chlorophyllide b + Phytyl diphosphate -> Chlorophyll b + H+ + Diphosphate in the thylakoid. chlorophyll b synthase (phytyl) (EC 2.5.1.62), encoded by XM_002949088.1.
- Coproporphyrinogen III + 3 NADP+ <-> Coproporphyrin III + 3 H+ + 3 NADPH in the chloroplast. coproporphyrinogen III oxidase, no gene assigned.
- Apocytochrome c + 2 H+ + Protoheme <-> Cytochrome c in the chloroplast. heme c ligase (chloroplast) (EC 4.4.1.17), encoded by maker_Scaffold_1313-augustus-gene-0.74.
- Apocytochrome c + 2 H+ + Protoheme <-> Cytochrome c in the mitochondrion. heme c ligase (mitochondria) (EC 4.4.1.17), encoded by maker_Scaffold_1313-augustus-gene-0.74.
- trans,trans-Farnesyl diphosphate + H+ + H2O + Protoheme -> Heme O + Diphosphate in the mitochondrion. heme o synthase (mitochondria) (EC 2.5.1.-), encoded by genemark_Scaffold_952-abinit-gene-0.12.
- Heme O + O2 -> H2O + Heme A in the mitochondrion. heme a synthase (mitochondria) (EC 1.3), encoded by maker_Scaffold_470-augustus-gene-0.42.
- H2O + 4 Porphobilinogen <-> Hydroxymethylbilane + 4 Ammonium in the chloroplast. porphobilinogen deaminase (EC 2.5.1.61, 4.3.1.8), encoded by maker_Scaffold_1615-augustus-gene-0.55.
- Hydroxymethylbilane -> H2O + Uroporphyrinogen I in the chloroplast. uroporphyrinogen I synthase, no gene assigned.
- 3 NADP+ + Uroporphyrinogen I <-> 3 H+ + 3 NADPH + Uroporphyrin I in the chloroplast. uroporphyrinogen I reductase, no gene assigned.
- 4 H+ + Uroporphyrinogen I -> 4 CO2 + Coproporphyrinogen I in the chloroplast. uroporphyrinogen decarboxylase (uroporphyrinogen I) (EC 4.1.1.37), encoded by (genemark_Scaffold_1120-abinit-gene-0.23) or (maker_Scaffold_2326-augustus-gene-0.18).
- Coproporphyrinogen I + 3 NADP+ <-> Coproporphyrin I + 3 H+ + 3 NADPH in the chloroplast. coproporphyrinogen I oxidase, no gene assigned.
- 3 NADP+ + Uroporphyrinogen III <-> 3 H+ + 3 NADPH + Uroporphyrin III in the chloroplast. uroporphyrinogen III oxidase, no gene assigned.
- Apoferritin + Fe3+ -> Transferrin[Fe(III)]2 in the chloroplast. apoferritin Fe3-loading reaction (spontaneous), no gene assigned.
- H+ + NADH + Transferrin[Fe(III)]2 <-> NAD+ + Transferrin[Fe(II)]2 in the chloroplast. transferrin[Fe(II)]2:NAD+ oxidoreductase (EC 1.16.1.2), encoded by (maker_Scaffold_230-augustus-gene-0.75) or (genemark_Scaffold_36-abinit-gene-0.3).
- Transferrin[Fe(II)]2 -> Apotransferrin + Fe2+ in the chloroplast. release of Fe(II) from transferrin, no gene assigned.
- 4 Fe2+ + 4 H+ + O2 -> 4 Fe3+ + 2 H2O in the chloroplast. ferroxidase (EC 1.16.3.1), encoded by genemark_Scaffold_505-abinit-gene-0.18.